Lactobacillus paracollinoides strain TMW 1.1994 (Tjmoutinho/Lactobacillus): Phenylpropanoid biosynthesis
Organism: Secundilactobacillus paracollinoides
4 reactions and 1 gene.
The model file names no subsystems; reactions are grouped by the subsystem or pathway that their identifiers have in BiGG, VMH, KEGG or MetaCyc, so a group may be only a fragment of its pathway.

- H2O + NAD + Sinapaldehyde <=> NADH + 2 H+ + Sinapate in the cytosol. sinapoyl aldehyde:NAD oxidoreductase (EC 1.2.1.68), encoded by 240427_._20_._peg_._2157.
- H2O + NADP + Sinapaldehyde <=> NADPH + 2 H+ + Sinapate in the cytosol. sinapoyl aldehyde:NADP oxidoreductase (EC 1.2.1.68), encoded by 240427_._20_._peg_._2157.
- H2O + NAD + Ferulaldehyde <=> NADH + 2 H+ + Ferulate in the cytosol. Coniferyl aldehyde:NAD oxidoreductase (EC 1.2.1.68), encoded by 240427_._20_._peg_._2157.
- H2O + NADP + Ferulaldehyde <=> NADPH + 2 H+ + Ferulate in the cytosol. Coniferyl aldehyde:NADP oxidoreductase (EC 1.2.1.68), encoded by 240427_._20_._peg_._2157.